androstenedione degradation II (anaerobic) in an organism or community that the file does not name
Subsystem of filtered-Reactions.tbl (DriesClose/Validation-PaRMMoSaHN), a genome-scale metabolic model of an organism or community that the file does not name. It holds 38 reactions and 3 genes.

1. Succinyl-CoA:acetyl-CoA C-acyltransferase, EC 2.3.1.9, 2.3.1.16
   CoA + 3-Oxoadipyl-CoA -> Acetyl-CoA + Succinyl-CoA  (cytosol)
   Genes: HFBJIN_02335 or HFBJIN_18645

2. acetyl-CoA:propanoyl-CoA 2-C-acetyltransferase, EC 2.3.1.9, 2.3.1.16
   Acetyl-CoA + Propionyl-CoA <-> CoA + 2-Methylacetoacetyl-CoA  (cytosol)
   Genes: HFBJIN_02335 or HFBJIN_18645

3. butanoyl-CoA:acetyl-CoA C-butanoyltransferase, EC 2.3.1.9, 2.3.1.16
   Acetyl-CoA + Butyryl-CoA <-> CoA + 3-Oxohexanoyl-CoA  (cytosol)
   Genes: HFBJIN_02335 or HFBJIN_18645

4. (S)-Hydroxyhexanoyl-CoA:NAD+ oxidoreductase, EC 1.1.1.35
   NAD + (S)-Hydroxyhexanoyl-CoA <-> H+ + NADH + 3-Oxohexanoyl-CoA  (cytosol)
   Genes: HFBJIN_01740

5. Octanoyl-CoA:acetyl-CoA C-acyltransferase, EC 2.3.1.9, 2.3.1.16
   Acetyl-CoA + Octanoyl-CoA <-> CoA + 3-Oxodecanoyl-CoA  (cytosol)
   Genes: HFBJIN_02335 or HFBJIN_18645

6. (S)-Hydroxydecanoyl-CoA:NAD+ oxidoreductase, EC 1.1.1.35
   NAD + (S)-Hydroxydecanoyl-CoA <-> H+ + NADH + 3-Oxodecanoyl-CoA  (cytosol)
   Genes: HFBJIN_01740

7. myristoyl-CoA:acetylCoA C-myristoyltransferase, EC 2.3.1.9, 2.3.1.16
   Acetyl-CoA + Myristoyl-CoA <-> CoA + 3-Oxopalmitoyl-CoA  (cytosol)
   Genes: HFBJIN_02335 or HFBJIN_18645

8. (S)-3-Hydroxyhexadecanoyl-CoA:NAD+ oxidoreductase, EC 1.1.1.35
   NAD + (S)-3-Hydroxyhexadecanoyl-CoA <-> H+ + NADH + 3-Oxopalmitoyl-CoA  (cytosol)
   Genes: HFBJIN_01740

9. Decanoyl-CoA:acetyl-CoA C-acyltransferase, EC 2.3.1.9, 2.3.1.16
   Acetyl-CoA + Decanoyl-CoA <-> CoA + 3-Oxododecanoyl-CoA  (cytosol)
   Genes: HFBJIN_02335 or HFBJIN_18645

10. (S)-3-Hydroxydodecanoyl-CoA:NAD+ oxidoreductase, EC 1.1.1.35
   NAD + (S)-3-Hydroxydodecanoyl-CoA <-> H+ + NADH + 3-Oxododecanoyl-CoA  (cytosol)
   Genes: HFBJIN_01740

11. Hexanoyl-CoA:acetyl-CoA C-acyltransferase, EC 2.3.1.9, 2.3.1.16
   Acetyl-CoA + Hexanoyl-CoA <-> CoA + 3-Oxooctanoyl-CoA  (cytosol)
   Genes: HFBJIN_02335 or HFBJIN_18645

12. (S)-Hydroxyoctanoyl-CoA:NAD+ oxidoreductase, EC 1.1.1.35
   NAD + (S)-Hydroxyoctanoyl-CoA <-> H+ + NADH + 3-Oxooctanoyl-CoA  (cytosol)
   Genes: HFBJIN_01740

13. rxn03796, EC 2.3.1.9, 2.3.1.16
   CoA + Benzoyl acetyl-CoA <-> H+ + Acetyl-CoA + Benzoyl-CoA  (cytosol)
   Genes: HFBJIN_02335 or HFBJIN_18645

14. Acyl-CoA:acetyl-CoA C-acyltransferase, EC 2.3.1.9, 2.3.1.16
   Acetyl-CoA + Acyl-CoA <-> CoA + 3-Oxoacyl-CoA  (cytosol)
   Genes: HFBJIN_02335 or HFBJIN_18645

15. (3S)-3-Hydroxyacyl-CoA:NAD+ oxidoreductase, EC 1.1.1.35
   NAD + (S)-3-Hydroxyacyl-CoA <-> H+ + NADH + 3-Oxoacyl-CoA  (cytosol)
   Genes: HFBJIN_01740

16. Lauroyl-CoA:acetyl-CoA C-acyltransferase, EC 2.3.1.9, 2.3.1.16
   Acetyl-CoA + Lauroyl-CoA <-> CoA + 3-Oxotetradecanoyl-CoA  (cytosol)
   Genes: HFBJIN_02335 or HFBJIN_18645

17. (S)-3-Hydroxytetradecanoyl-CoA:NAD+ oxidoreductase, EC 1.1.1.35
   H+ + NADH + 3-Oxotetradecanoyl-CoA -> NAD + (S)-3-Hydroxytetradecanoyl-CoA  (cytosol)
   Genes: HFBJIN_01740

18. rxn07681, EC 2.3.1.9, 2.3.1.16
   Acetyl-CoA + OPC6-CoA <-> CoA + 3-Oxo-OPC8-CoA  (cytosol)
   Genes: HFBJIN_02335 or HFBJIN_18645

19. rxn07680, EC 1.1.1.35
   NAD + 3-Hydroxy-OPC8-CoA <-> H+ + NADH + 3-Oxo-OPC8-CoA  (cytosol)
   Genes: HFBJIN_01740

20. rxn07685, EC 2.3.1.9, 2.3.1.16
   Acetyl-CoA + OPC4-CoA <-> CoA + 3-Oxo-OPC6-CoA  (cytosol)
   Genes: HFBJIN_02335 or HFBJIN_18645

21. rxn07684, EC 1.1.1.35
   NAD + 3-Hydroxy-OPC6-CoA <-> H+ + NADH + 3-Oxo-OPC6-CoA  (cytosol)
   Genes: HFBJIN_01740

22. rxn07689, EC 2.3.1.9, 2.3.1.16
   Acetyl-CoA + (+)-7-Isojasmonic acid CoA <-> CoA + 3-Oxo-OPC4-CoA  (cytosol)
   Genes: HFBJIN_02335 or HFBJIN_18645

23. rxn07688, EC 1.1.1.35
   NAD + 3-Hydroxy-OPC4-CoA <-> H+ + NADH + 3-Oxo-OPC4-CoA  (cytosol)
   Genes: HFBJIN_01740

24. rxn07727, EC 2.3.1.9, 2.3.1.16
   Acetyl-CoA + (4Z,7Z,10Z,13Z,16Z,19Z)-Docosahexaenoyl-CoA <-> CoA + (6Z,9Z,12Z,15Z,18Z,21Z)-3-Oxotetracosahexa-6,9,12,15,18,21-enoyl-CoA  (cytosol)
   Genes: HFBJIN_02335 or HFBJIN_18645

25. rxn07743, EC 2.3.1.9, 2.3.1.16
   Acetyl-CoA + (4Z,7Z,10Z,13Z,16Z)-Docosapentaenoyl-CoA <-> CoA + (6Z,9Z,12Z,15Z,18Z)-3-Oxotetracosapenta-6,9,12,15,18-enoyl-CoA  (cytosol)
   Genes: HFBJIN_02335 or HFBJIN_18645

26. 7-methyl-3-oxo-6-octenoyl-CoA:acetyl-CoA C-acyltransferase, EC 2.3.1.9, 2.3.1.16
   CoA + 7-Methyl-3-oxo-6-octenoyl-CoA <-> Acetyl-CoA + 5-Methylhex-4-enoyl-CoA  (cytosol)
   Genes: HFBJIN_02335 or HFBJIN_18645

27. 3-methylcrotonyl-CoA:acetyl-CoA C-acyltransferase, EC 2.3.1.9, 2.3.1.16
   CoA + 5-Methyl-3-oxo-4-hexenoyl-CoA <-> H+ + Acetyl-CoA + Dimethylacryloyl-CoA  (cytosol)
   Genes: HFBJIN_02335 or HFBJIN_18645

28. (S)-3-Hydroxybutanoyl-CoA:NAD+ oxidoreductase, EC 1.1.1.35
   NAD + (S)-3-Hydroxybutyryl-CoA <-> H+ + NADH + Acetoacetyl-CoA  (cytosol)
   Genes: HFBJIN_01740

29. 3alpha,7alpha,24-trihydroxy-5beta-cholestanoyl-CoA:NAD+ oxidoreductase, EC 1.1.1.35
   NAD + 3alpha,7alpha,24-Trihydroxy-5beta-cholestanoyl-CoA <-> H+ + NADH + 3alpha,7alpha-Dihydroxy-5beta-24-oxocholestanoyl-CoA  (cytosol)
   Genes: HFBJIN_01740

30. acetyl-CoA C-acyltransferase, putative / 3-ketoacyl-CoA thiolase, putative, EC 2.3.1.9, 2.3.1.16
   CoA + 3alpha,7alpha-Dihydroxy-5beta-24-oxocholestanoyl-CoA -> Propionyl-CoA + Chenodeoxyglycocholoyl-CoA  (cytosol)
   Genes: HFBJIN_02335 or HFBJIN_18645

31. 3alpha,7alpha,12alpha,24-tetrahydroxy-5beta-cholestanoyl-CoA:NAD+ oxidoreductase, EC 1.1.1.35
   NAD + 3alpha,7alpha,12alpha,24-Tetrahydroxy-5beta-cholestanoyl-CoA <-> H+ + NADH + 3alpha,7alpha,12alpha-Trihydroxy-5beta-24-oxocholestanoyl-CoA  (cytosol)
   Genes: HFBJIN_01740

32. 3alpha,7alpha,12alpha,24-tetrahydroxy-5beta-cholestanoyl-CoA:NAD+ oxidoreductase, EC 1.1.1.35
   NAD + (24R,25R)-3alpha,7alpha,12alpha,24-Tetrahydroxy-5beta-cholestan-26- oyl-CoA <-> H+ + NADH + 3alpha,7alpha,12alpha-Trihydroxy-5beta-24-oxocholestanoyl-CoA  (cytosol)
   Genes: HFBJIN_01740

33. (3S)-3-Hydroxyacyl-CoA:NAD+ oxidoreductase, EC 1.1.1.35
   NAD + (Hydroxymethylphenyl)succinyl-CoA <-> H+ + NADH + Benzoylsuccinyl-CoA  (cytosol)
   Genes: HFBJIN_01740

34. (S)-3-hydroxyacyl-CoA:NAD+ oxidoreductase, EC 1.1.1.35
   H+ + NADH + 3-Oxoadipyl-CoA -> NAD + (3S)-3-Hydroxyadipyl-CoA  (cytosol)
   Genes: HFBJIN_01740

35. 3-hydroxy-5-methylhex-4-enoyl-CoA:NAD+ oxidoreductase, EC 1.1.1.35
   NAD + 3-Hydroxy-5-methylhex-4-enoyl-CoA <-> H+ + NADH + 5-Methyl-3-oxo-4-hexenoyl-CoA  (cytosol)
   Genes: HFBJIN_01740

36. 3-hydroxyacyl-CoA dehydrogenase (3-oxooctadecanoyl-CoA), EC 1.1.1.35
   NAD + (S)-3-Hydroxyoctadecanoyl-CoA -> H+ + NADH + 3-Oxostearoyl-CoA  (cytosol)
   Genes: HFBJIN_01740

37. 3-ketoacyl-CoA thiolase, EC 2.3.1.9, 2.3.1.16
   CoA + 3-Oxostearoyl-CoA -> H+ + Acetyl-CoA + Palmitoyl-CoA  (cytosol)
   Genes: HFBJIN_02335 or HFBJIN_18645

38. 3-Hydroxy-2-methylpropanoate:NAD+ oxidoreductase, EC 1.1.1.35
   NAD + (2R)-3-hydroxy-2-methylpropanoate <-> H+ + NADH + (2S)-2-methyl-3-oxopropanoate  (cytosol)
   Genes: HFBJIN_01740

Genes: HFBJIN_02335, HFBJIN_18645, HFBJIN_01740